One subsystem of KBase model GCF_001705565.1, a genome-scale metabolic model of Xanthomonas fragariae: 6 reactions and 6 genes.
The model file names no subsystems; reactions are grouped by the subsystem or pathway that their identifiers have in BiGG, VMH, KEGG or MetaCyc, so a group may be only a fragment of its pathway.

1. dTTP:alpha-D-glucose-1-phosphate thymidylyltransferase, EC 2.7.7.24
   Glucose-1-phosphate + TTP ⇌ PPi + dTDPglucose  (cytosol)
   Genes: BER92_RS15605
   KEGG R02328

2. dTDPglucose 4,6-hydro-lyase, EC 4.2.1.46
   dTDPglucose → H2O + dTDP-4-oxo-6-deoxy-D-glucose  (cytosol)
   Genes: BER92_RS15610
   KEGG R06513

3. dTDP-4-dehydro-6-deoxy-D-glucose 3,5-epimerase, EC 5.1.3.13
   dTDP-4-oxo-6-deoxy-D-glucose ⇌ dTDP-4-oxo-L-rhamnose  (cytosol)
   Genes: BER92_RS15600
   KEGG R06514

4. dTDP-6-deoxy-L-mannose:NADP+ 4-oxidoreductase, EC 1.1.1.133
   NADP + dTDP-rhamnose ⇌ NADPH + H+ + dTDP-4-oxo-L-rhamnose  (cytosol)
   Genes: BER92_RS15595
   KEGG R02777

5. 1D-myo-Inositol 3-phosphate phosphohydrolase, EC 3.1.3.25
   H2O + Inositol 3-phosphate → Phosphate + L-Inositol  (cytosol)
   Genes: BER92_RS12005
   KEGG R01187

6. ATP:D-glucose 6-phosphotransferase, EC 2.7.1.1, 2.7.1.2
   ATP + D-Glucose ⇌ ADP + H+ + D-glucose-6-phosphate  (cytosol)
   Genes: BER92_RS11590
   KEGG R00299

Genes: BER92_RS15600, BER92_RS15610, BER92_RS15605, BER92_RS12005, BER92_RS11590, BER92_RS15595

Subsystem: Streptomycin biosynthesis